One subsystem of AGORA2 Streptococcus agalactiae MRI Z1 023, a genome-scale metabolic model of Streptococcus agalactiae MRI Z1 023, version 2.01: 27 reactions and 22 genes.

1. alcophosphamide:NAD+ oxidoreductase
   Aldophosphamide + H+ + NADH <=> Alcophosphamide + NAD+  (cytosol)
   Genes: SAG0141_RS111235 or QOR44_RS07990 [WP_001200719.1] or SAG0141_RS116980 or SAG0141_RS116975

2. 2-carboxybenzaldehyde dehydrogenase
   H2O + NAD+ + o-Formylbenzoic acid <=> 2 H+ + NADH + Phthalate  (cytosol)
   Genes: SAG0141_RS113845 or QOR44_RS05270 [WP_000542449.1]

3. Cyanohydrin benzaldehyde-lyase
   Cyanohydrin <=> hydrogen cyanide + Ketone  (cytosol)
   Genes: WP_000934325.1

4. cis-3-Chloro-2-propene-1-ol:NAD+ oxidoreductase
   cis-3-Chloro-2-propene-1-ol + NAD+ <=> cis-3-Chloroallyl aldehyde + H+ + NADH  (cytosol)
   Genes: QOR44_RS07990 [WP_001200719.1] or SAG0141_RS111235 or SAG0141_RS116980 or SAG0141_RS116975

5. Cyromazine hydrolase
   Cyclopropylmelamine + H2O + H+ <=> N-Cyclopropylammeline + Ammonium  (cytosol)
   Genes: SAG0141_RS115810

6. N-Cyclopropylammeline Hydrolase
   N-Cyclopropylammeline + H2O + H+ <=> N-Cyclopropylammelide + Ammonium  (cytosol)
   Genes: SAG0141_RS115810

7. N-Cyclopropylammelide Hydrolase
   N-Cyclopropylammelide + H2O + H+ <=> Cyanuric acid + Cyclopropylamine  (cytosol)
   Genes: SAG0141_RS115810

8. Dichloromethane chloride-lyase (chloride-hydrolysing)
   Dichloromethane + H2O <=> 2 Hydrochloric Acid + formaldehyde  (cytosol)
   Genes: QOR44_RS05475 [WP_000149082.1] or SAG0141_RS115315

9. formaldehyde:NAD+ oxidoreductase (mycothiol-formylating)
   formaldehyde + Mycothiol + NAD+ <=> H+ + NADH + S-Formylmycothiol  (cytosol)
   Genes: SAG0141_RS113845 or QOR44_RS05270 [WP_000542449.1]

10. 5-deoxy-5-fluorocytidine aminohydrolase
   5-Deoxy-5-fluorocytidine + H2O + H+ <=> 5-Deoxy-5-fluorouridine + Ammonium  (cytosol)
   Genes: SAG0141_RS111625

11. N-Formimino-L-aspartate hydroxylase
   N-Formimino-L-aspartate <=> H2O + Imidazolone acetate  (cytosol)
   Genes: SAG0141_RS118355

12. 5-fluorouridine monophosphate:diphosphate phospho-alpha-D-ribosyl-transferase
   5-Fluorouracil + H+ + 5-Phospho-alpha-D-ribose 1-diphosphate <=> 5-Fluorouridine monophosphate + Diphosphate  (cytosol)
   Genes: SAG0141_RS116835 or purF [WP_000638885.1]

13. 2-Hydroxy-cyclohexan-1-one amidohydrolase
   epsilon-Caprolactam + H2O <=> 6-Aminohexanoate  (cytosol)
   Genes: SAG0141_RS118355

14. Trichloroethanol:NAD+ Oxidoreductase, EC 1.1.1.1
   Chloral Hydrate + H+ + NADH => Trichloroethanol + H2O + NAD+  (cytosol)
   Genes: SAG0141_RS116975 or SAG0141_RS116980 or QOR44_RS07990 [WP_001200719.1] or SAG0141_RS111235

15. 4-Hydroxymethylsalicylaldehyde: NAD+ Oxidoreductase
   2-Hydroxy-4-hydroxymethyl-benzaldehyde + H2O + NAD+ <=> 4-Hydroxymethylsalicylate + 2 H+ + NADH  (cytosol)
   Genes: SAG0141_RS113845 or QOR44_RS05270 [WP_000542449.1]

16. 1-Hydroxy-2-naphthaldehyde: NAD+ Oxidoreductase
   1-Hydroxy-2-naphthaldehyde + H2O + NAD+ <=> 1-Hydroxy-2-naphthoate + 2 H+ + NADH  (cytosol)
   Genes: QOR44_RS05270 [WP_000542449.1] or SAG0141_RS113845

17. 4-hydroxy-5-phenyltetrahydro-1,3-oxazin-2-one:NAD+ oxidoreductase
   4-Hydroxy-5-phenyltetrahydro-1,3-oxazin-2-one + NAD+ <=> 5-Phenyl-1,3-oxazinane-2,4-dione + H+ + NADH  (cytosol)
   Genes: SAG0141_RS116980 or QOR44_RS07990 [WP_001200719.1] or SAG0141_RS111235 or SAG0141_RS116975

18. ATP:5-methyldeoxycytidine-5-phosphate phosphotransferase
   ATP + Deoxy-5-methylcytidylate <=> 5-Methyldeoxycytidine diphosphate + ADP  (cytosol)
   Genes: pyrH [WP_000433491.1]

19. 3-Methylsalicylaldehyde: NAD+ Oxidoreductase
   H2O + 2-Hydroxy-3-methylbenzaldehyde + NAD+ <=> 3-Methylsalicylate + 2 H+ + NADH  (cytosol)
   Genes: QOR44_RS05270 [WP_000542449.1] or SAG0141_RS113845

20. 1-Naphthaldehyde: NAD+ Oxidoreductase
   1-Naphthaldehyde + H2O + NAD+ <=> alpha-Naphthoic acid + 2 H+ + NADH  (cytosol)
   Genes: SAG0141_RS113845 or QOR44_RS05270 [WP_000542449.1]

21. 2-Naphthaldehyde: NAD+ Oxidoreductase
   2-Naphthaldehyde + H2O + NAD+ <=> beta-Naphthoic acid + 2 H+ + NADH  (cytosol)
   Genes: SAG0141_RS113845 or QOR44_RS05270 [WP_000542449.1]

22. 2-phenyl-1,3-propanediol monocarbamate:NAD+ oxidoreductase
   2-Phenyl-1,3-propanediol monocarbamate + NAD+ <=> 3-Carbamoyl-2-phenylpropionaldehyde + H+ + NADH  (cytosol)
   Genes: SAG0141_RS116975 or SAG0141_RS111235 or QOR44_RS07990 [WP_001200719.1] or SAG0141_RS116980

23. ATP:streptomycin 6-phosphotransferase
   ATP + Streptomycin <=> ADP + Streptomycin 6-phosphate  (cytosol)
   Genes: SAG0141_RS117535 or QOR44_RS08895 [WP_000909522.1]

24. Triacetolactone lactonohydrolase
   H2O + Triacetate lactone <=> Triacetate  (cytosol)
   Genes: SAG0141_RS116910

25. trans-3-Chloro-2-propene-1-ol:NAD+ oxidoreductase
   NAD+ + trans-3-Chloro-2-propene-1-ol <=> H+ + NADH + trans-3-Chloroallyl aldehyde  (cytosol)
   Genes: SAG0141_RS116975 or SAG0141_RS111235 or QOR44_RS07990 [WP_001200719.1] or SAG0141_RS116980

26. 6-thioinosine 5-monophosphate:NAD+ oxidoreductase
   6-Thioinosine 5-monophosphate + H2O + NAD+ <=> 6-Thioxanthine 5-monophosphate + H+ + NADH  (cytosol)
   Genes: guaB [WP_000073440.1]

27. ATP:viomycin O-phosphotransferase
   ATP + Viomycin <=> ADP + H+ + O-Phosphoviomycin  (cytosol)
   Genes: QOR44_RS04075 [WP_000744290.1] or QOR44_RS06475 [WP_000833761.1] or SAG0141_RS118840

Subsystem: Xenobiotics metabolism